Lactobacillus plantarum WJL (Tjmoutinho/Lactobacillus): Tryptophan metabolism
Organism: Lactiplantibacillus plantarum WJL
3 reactions and 2 genes.
The model file names no subsystems; reactions are grouped by the subsystem or pathway that their identifiers have in BiGG, VMH, KEGG or MetaCyc, so a group may be only a fragment of its pathway.

1. rxn03366, EC 1.2.1.-
   H2O + NADP + 5-(2'-Formylethyl)-4,6-dihydroxypicolinate <=> NADPH + 2 H+ + 5-(2'-Carboxyethyl)-4,6-dihydroxypicolinate  (cytosol)
   Genes: 1350466_._4_._peg_._1268

2. rxn03365, EC 1.2.1.-
   H2O + NAD + 5-(2'-Formylethyl)-4,6-dihydroxypicolinate <=> NADH + 2 H+ + 5-(2'-Carboxyethyl)-4,6-dihydroxypicolinate  (cytosol)
   Genes: 1350466_._4_._peg_._1268

3. Indole-3-acetamide amidohydrolase, EC 3.5.1.4
   H2O + Indole-3-acetamide => NH3 + Indoleacetate  (cytosol)
   Genes: 1350466_._4_._peg_._2613

Genes: 1350466_._4_._peg_._1268, 1350466_._4_._peg_._2613